Beta oxidation of even-chain fatty acids (peroxisomal) in Homo sapiens
Subsystem of MCF7_ecModel_deletions_AcCoA (SysBioChalmers/EnzymeConstrained_humanModels), a genome-scale metabolic model of Homo sapiens. It holds 48 reactions and 9 genes.

1. HMR 3053
   12,15,18,21-tetracosatetraenoyl-CoA + 11 CoA + 11 H2O + 11 NAD+ + 7 O2 → 12 acetyl-CoA + 11 H+ + 7 H2O2 + 11 NADH  (peroxisome)
   Genes: MGLL or ABHD12 or ABHD6

2. (arm)
   hexacosanoyl-CoA + O2 → pmet_HMR_3057  (peroxisome)
   Genes: ACOX3 or ACOX1

3. (No1)
   (2E)-hexacosenoyl-CoA [peroxisome] + H2O [peroxisome] + 1.52877e-07 prot_Q08426 [extracellular] → 3-hydroxyhexacosanoyl-CoA [peroxisome]
   Genes: EHHADH

4. (arm)
   3-hydroxyhexacosanoyl-CoA + NAD+ → pmet_HMR_3059  (peroxisome)
   Genes: EHHADH or HSD17B4

5. (arm)
   3-oxohexacosanoyl-CoA + CoA → pmet_HMR_3060  (peroxisome)
   Genes: ACAA1 or MYO5B

6. (arm)
   O2 + tetracosanoyl-CoA → pmet_HMR_3062  (peroxisome)
   Genes: ACOX3 or ACOX1

7. (No1)
   (2E)-tetracosenoyl-CoA [peroxisome] + H2O [peroxisome] + 1.52877e-07 prot_Q08426 [extracellular] → 3-hydroxytetracosanoyl-CoA [peroxisome]
   Genes: EHHADH

8. (arm)
   3-hydroxytetracosanoyl-CoA + NAD+ → pmet_HMR_3064  (peroxisome)
   Genes: EHHADH or HSD17B4

9. (arm)
   3-oxotetracosanoyl-CoA + CoA → pmet_HMR_3065  (peroxisome)
   Genes: ACAA1 or MYO5B

10. (arm)
   docosanoyl-CoA + O2 → pmet_HMR_3066  (peroxisome)
   Genes: ACOX3 or ACOX1

11. (No1)
   (2E)-docosenoyl-CoA [peroxisome] + H2O [peroxisome] + 1.52877e-07 prot_Q08426 [extracellular] → 3-hydroxydocosanoyl-CoA [peroxisome]
   Genes: EHHADH

12. (arm)
   3-hydroxydocosanoyl-CoA + NAD+ → pmet_HMR_3068  (peroxisome)
   Genes: EHHADH or HSD17B4

13. (arm)
   3-oxodocosanoyl-CoA + CoA → pmet_HMR_3069  (peroxisome)
   Genes: ACAA1 or MYO5B

14. (arm)
   eicosanoyl-CoA + O2 → pmet_HMR_3070  (peroxisome)
   Genes: ACOX3 or ACOX1

15. (No1)
   (2E)-eicosenoyl-CoA [peroxisome] + H2O [peroxisome] + 1.52877e-07 prot_Q08426 [extracellular] → 3-hydroxyeicosanoyl-CoA [peroxisome]
   Genes: EHHADH

16. (arm)
   3-hydroxyeicosanoyl-CoA + NAD+ → pmet_HMR_3072  (peroxisome)
   Genes: EHHADH or HSD17B4

17. (arm)
   3-oxoeicosanoyl-CoA + CoA → pmet_HMR_3073  (peroxisome)
   Genes: ACAA1 or MYO5B

18. (arm)
   O2 + stearoyl-CoA → pmet_HMR_3074  (peroxisome)
   Genes: ACOX3 or ACOX1

19. (No1)
   (2E)-octadecenoyl-CoA [peroxisome] + H2O [peroxisome] + 1.52877e-07 prot_Q08426 [extracellular] → 3-hydroxyoctadecanoyl-CoA [peroxisome]
   Genes: EHHADH

20. (arm)
   3-hydroxyoctadecanoyl-CoA + NAD+ → pmet_HMR_3076  (peroxisome)
   Genes: EHHADH or HSD17B4

21. (arm)
   3-oxooctadecanoyl-CoA + CoA → pmet_HMR_3077  (peroxisome)
   Genes: ACAA1 or MYO5B

22. (arm)
   O2 + palmitoyl-CoA → pmet_HMR_3078  (peroxisome)
   Genes: ACOX3 or ACOX1

23. (No1)
   (2E)-hexadecenoyl-CoA [peroxisome] + H2O [peroxisome] + 1.52877e-07 prot_Q08426 [extracellular] → (S)-3-hydroxyhexadecanoyl-CoA [peroxisome]
   Genes: EHHADH

24. (arm)
   (S)-3-hydroxyhexadecanoyl-CoA + NAD+ → pmet_HMR_3080  (peroxisome)
   Genes: EHHADH or HSD17B4

25. (arm)
   3-oxopalmitoyl-CoA + CoA → pmet_HMR_3081  (peroxisome)
   Genes: ACAA1 or MYO5B

26. (arm)
   myristoyl-CoA + O2 → pmet_HMR_3082  (peroxisome)
   Genes: ACOX3 or ACOX1

27. (No1)
   (2E)-tetradecenoyl-CoA [peroxisome] + H2O [peroxisome] + 1.52877e-07 prot_Q08426 [extracellular] → (S)-3-hydroxytetradecanoyl-CoA [peroxisome]
   Genes: EHHADH

28. (arm)
   (S)-3-hydroxytetradecanoyl-CoA + NAD+ → pmet_HMR_3084  (peroxisome)
   Genes: EHHADH or HSD17B4

29. (arm)
   3-oxotetradecanoyl-CoA + CoA → pmet_HMR_3085  (peroxisome)
   Genes: ACAA1 or MYO5B

30. (arm)
   lauroyl-CoA + O2 → pmet_HMR_3086  (peroxisome)
   Genes: ACOX3 or ACOX1

31. (No1)
   (2E)-dodecenoyl-CoA [peroxisome] + H2O [peroxisome] + 1.52877e-07 prot_Q08426 [extracellular] → (S)-3-hydroxydodecanoyl-CoA [peroxisome]
   Genes: EHHADH

32. (arm)
   (S)-3-hydroxydodecanoyl-CoA + NAD+ → pmet_HMR_3088  (peroxisome)
   Genes: EHHADH or HSD17B4

33. (arm)
   3-oxododecanoyl-CoA + CoA → pmet_HMR_3089  (peroxisome)
   Genes: ACAA1 or MYO5B

34. (arm)
   decanoyl-CoA + O2 → pmet_HMR_3090  (peroxisome)
   Genes: ACOX3 or ACOX1

35. (No1)
   (2E)-decenoyl-CoA [peroxisome] + H2O [peroxisome] + 1.52877e-07 prot_Q08426 [extracellular] → (S)-hydroxydecanoyl-CoA [peroxisome]
   Genes: EHHADH

36. (arm)
   (S)-hydroxydecanoyl-CoA + NAD+ → pmet_HMR_3092  (peroxisome)
   Genes: EHHADH or HSD17B4

37. (arm)
   3-oxodecanoyl-CoA + CoA → pmet_HMR_3093  (peroxisome)
   Genes: ACAA1 or MYO5B

38. (arm)
   O2 + octanoyl-CoA → pmet_HMR_3094  (peroxisome)
   Genes: ACOX3 or ACOX1

39. (No1)
   (2E)-octenoyl-CoA [peroxisome] + H2O [peroxisome] + 1.52877e-07 prot_Q08426 [extracellular] → (S)-hydroxyoctanoyl-CoA [peroxisome]
   Genes: EHHADH

40. (arm)
   (S)-hydroxyoctanoyl-CoA + NAD+ → pmet_HMR_3096  (peroxisome)
   Genes: EHHADH or HSD17B4

41. (arm)
   3-oxooctanoyl-CoA + CoA → pmet_HMR_3097  (peroxisome)
   Genes: ACAA1 or MYO5B

42. (arm)
   hexanoyl-CoA + O2 → pmet_HMR_3098  (peroxisome)
   Genes: ACOX3 or ACOX1

43. (No1)
   (2E)-hexenoyl-CoA [peroxisome] + H2O [peroxisome] + 1.52877e-07 prot_Q08426 [extracellular] → (S)-hydroxyhexanoyl-CoA [peroxisome]
   Genes: EHHADH

44. (arm)
   (S)-hydroxyhexanoyl-CoA + NAD+ → pmet_HMR_3100  (peroxisome)
   Genes: EHHADH or HSD17B4

45. (arm)
   3-oxohexanoyl-CoA + CoA → pmet_HMR_3101  (peroxisome)
   Genes: ACAA1 or MYO5B

46. (arm)
   butyryl-CoA + O2 → pmet_HMR_3102  (peroxisome)
   Genes: ACOX3 or ACOX1

47. (No1)
   crotonyl-CoA [peroxisome] + H2O [peroxisome] + 4.90167e-08 prot_Q08426 [extracellular] → (S)-3-hydroxybutyryl-CoA [peroxisome]
   Genes: EHHADH

48. (arm)
   (S)-3-hydroxybutyryl-CoA + NAD+ → pmet_HMR_3104  (peroxisome)
   Genes: EHHADH or HSD17B4

Genes: MGLL, ABHD12, ABHD6, ACOX3, ACOX1, EHHADH, HSD17B4, ACAA1, MYO5B